One subsystem of NL_bin_38_pep (JianfengLiu1/Biohydrogen_GEMs_iMeta), a genome-scale metabolic model of an organism or community that the file does not name: 63 reactions and 21 genes.
The model file names no subsystems; reactions are grouped by the subsystem or pathway that their identifiers have in BiGG, VMH, KEGG or MetaCyc, so a group may be only a fragment of its pathway.

1. MNXR18583
   Reduced FMN + NADH + O2 <-> H+ + Barbiturate + 5,6-Dimethylbenzimidazole + D-Erythrose 4-phosphate + H2O + NAD+  (cytosol)

2. Erythrose 4-phosphate dehydrogenase, EC 1.2.1.72
   D-Erythrose 4-phosphate + H2O + NAD+ <-> 4-Phospho-D-erythronate + 2 H+ + NADH  (cytosol)

3. Erythronate 4-phosphate (4per) dehydrogenase, EC 1.1.1.290
   4-Phospho-D-erythronate + NAD+ <-> H+ + NADH + 2-Oxo-3-hydroxy-4-phosphobutanoate  (cytosol)
   Genes: NL_bin_38_GM000900

4. O-Phospho-4-hydroxy-L-threonine:2-oxoglutarate aminotransferase, EC 2.6.1.52
   L-Glutamate + 2-Oxo-3-hydroxy-4-phosphobutanoate <-> 2-Oxoglutarate + O-Phospho-4-hydroxy-L-threonine  (cytosol)
   Genes: NL_bin_38_GM000101

5. 4-Hydroxy-L-threonine synthase, EC 4.2.3.1
   H2O + O-Phospho-4-hydroxy-L-threonine -> 4-Hydroxy-L-threonine + Phosphate  (cytosol)
   Genes: NL_bin_38_GM001111

6. 4-Hydroxy-L-threonine kinase, EC 2.7.1
   4-Hydroxy-L-threonine + ATP -> ADP + H+ + O-Phospho-4-hydroxy-L-threonine  (cytosol)

7. GDP diphosphokinase, EC 2.7.6.5
   ATP + GDP -> AMP + H+ + Guanosine 3',5'-bis(diphosphate)  (cytosol)
   Genes: NL_bin_38_GM001749

8. Guanosine-3',5'-bis(diphosphate) 3'-diphosphatase, EC 3.1.7.2
   H2O + Guanosine 3',5'-bis(diphosphate) -> GDP + Diphosphate  (cytosol)
   Genes: NL_bin_38_GM001749

9. Glutathione oxidoreductase, EC 1.8.1.7
   Oxidized glutathione + H+ + NADPH <-> 2 Reduced glutathione + NADP+  (cytosol)
   Genes: NL_bin_38_GM001696

10. Glutathione hydralase (periplasmic), EC 3.4.19.13
   Reduced glutathione + H2O -> Cys Gly + L-Glutamate  (periplasm)
   Genes: NL_bin_38_GM000060 or NL_bin_38_GM000256 or NL_bin_38_GM001319

11. GTP diphosphokinase, EC 2.7.6.5
   ATP + GTP -> AMP + Guanosine 3'-diphosphate 5'-triphosphate + H+  (cytosol)
   Genes: NL_bin_38_GM001749

12. Guanosine 3'-diphosphate 5'-triphosphate 3'-diphosphatase, EC 3.1.7.2
   Guanosine 3'-diphosphate 5'-triphosphate + H2O -> GTP + Diphosphate  (cytosol)

13. L threonine kinase, EC 2.7.1.177
   ATP + L-Threonine -> ADP + H+ + L-Threonine O-3-phosphate  (cytosol)
   Genes: NL_bin_38_GM001218

14. 2-C-methyl-D-erythritol 2,4-cyclodiphosphate synthase, EC 4.6.1.12
   2-phospho-4-(cytidine 5'-diphospho)-2-C-methyl-D-erythritol -> 2-C-methyl-D-erythritol 2,4-cyclodiphosphate + CMP  (cytosol)
   Genes: NL_bin_38_GM001663

15. 2C-methyl-D-erythritol 2,4 cyclodiphosphate dehydratase
   2-C-methyl-D-erythritol 2,4-cyclodiphosphate + NADH -> 1-hydroxy-2-methyl-2-(E)-butenyl 4-diphosphate + H2O + NAD+  (cytosol)
   Genes: NL_bin_38_GM001316

16. 1-hydroxy-2-methyl-2-(E)-butenyl 4-diphosphate reductase (dmpp), EC 1.17.1.2
   1-hydroxy-2-methyl-2-(E)-butenyl 4-diphosphate + H+ + NADH -> Dimethylallyl diphosphate + H2O + NAD+  (cytosol)
   Genes: NL_bin_38_GM000848

17. Dimethylallyltranstransferase, EC 2.5.1.1
   Dimethylallyl diphosphate + Isopentenyl diphosphate -> Geranyl diphosphate + Diphosphate  (cytosol)

18. Geranyltranstransferase, EC 2.5.1.10
   Geranyl diphosphate + Isopentenyl diphosphate -> Farnesyl diphosphate + Diphosphate  (cytosol)

19. Octaprenyl pyrophosphate synthase, EC 2.5.1.90
   Farnesyl diphosphate + 5 Isopentenyl diphosphate -> All-trans-Octaprenyl diphosphate + 5 Diphosphate  (cytosol)

20. 1,4-dihydroxy-2-naphthoate octaprenyltransferase, EC 2.5.1.74
   1,4-Dihydroxy-2-naphthoate + H+ + All-trans-Octaprenyl diphosphate -> 2-Demethylmenaquinol 8 + CO2 + Diphosphate  (cytosol)

21. S-adenosylmethione:2-demthylmenaquinole methyltransferase (menaquinone 8), EC 2.1.1.163
   2-Demethylmenaquinol 8 + S-Adenosyl-L-methionine -> S-Adenosyl-L-homocysteine + H+ + Menaquinol 8  (cytosol)

22. Undecaprenyl diphosphate synthase, EC 2.5.1.31
   Farnesyl diphosphate + 8 Isopentenyl diphosphate + H+ -> 8 Diphosphate + Undecaprenyl diphosphate  (cytosol)
   Genes: NL_bin_38_GM000622

23. 1-hydroxy-2-methyl-2-(E)-butenyl 4-diphosphate reductase (ipdp), EC 1.17.1.2
   1-hydroxy-2-methyl-2-(E)-butenyl 4-diphosphate + H+ + NADH -> H2O + Isopentenyl diphosphate + NAD+  (cytosol)
   Genes: NL_bin_38_GM000848

24. NAD diphosphatase, EC 3.6.1.22, 3.6.1.9
   H2O + NAD+ -> AMP + 2 H+ + NMN  (cytosol)
   Genes: NL_bin_38_GM000220 or NL_bin_38_GM000269

25. Nicotinamide-nucleotide adenylyltransferase, EC 2.7.7.1, 2.7.7.18
   ATP + H+ + NMN -> NAD+ + Diphosphate  (cytosol)
   Genes: NL_bin_38_GM000640

26. NAD kinase, EC 2.7.1.23
   ATP + NAD+ -> ADP + H+ + NADP+  (cytosol)
   Genes: NL_bin_38_GM001408

27. NAD nucleosidase, EC 3.2.2.5, 3.2.2.6, 3.5.1.-
   H2O + NAD+ -> ADPribose + H+ + Nicotinamide  (cytosol)

28. NADP phosphatase, EC 3.1.3.-, 3.1.3.1, 3.1.3.2
   H2O + NADP+ -> NAD+ + Phosphate  (cytosol)

29. NAD synthase (nh3), EC 6.3.1.5, 6.3.5.1
   ATP + Deamino-NAD+ + Ammonium -> AMP + H+ + NAD+ + Diphosphate  (cytosol)
   Genes: NL_bin_38_GM001172

30. Nicotinic acid mononucleotide pyrophosphorylase, EC 6.3.4.21
   ATP + H2O + Nicotinate + 5-Phospho-alpha-D-ribose 1-diphosphate -> ADP + Nicotinate D-ribonucleotide + Phosphate + Diphosphate  (cytosol)
   Genes: NL_bin_38_GM001171

31. Naphthoate synthase, EC 4.1.3.36
   O-Succinylbenzoyl-CoA -> CoA + 1,4-Dihydroxy-2-naphthoate  (cytosol)

32. PDBL_3
   Dihydroxyacetone phosphate + L-Glutamine + D-Ribulose 5-phosphate -> L-Glutamate + 3 H2O + H+ + Phosphate + Pyridoxal 5'-phosphate  (cytosol)

33. Pyridoxal 5-phosphate synthase, EC 4.3.3.6
   Glyceraldehyde 3-phosphate + L-Glutamine + D-Ribulose 5-phosphate <-> L-Glutamate + 3 H2O + H+ + Phosphate + Pyridoxal 5'-phosphate  (cytosol)

34. Dihydrofolate synthase, EC 6.3.2.12, 6.3.2.17
   Dihydropteroate + ATP + L-Glutamate -> ADP + 7,8-Dihydrofolate + Phosphate  (cytosol)

35. Dihydrofolate reductase, EC 1.5.1.3
   7,8-Dihydrofolate + H+ + NADPH <-> NADP+ + 5,6,7,8-Tetrahydrofolate  (cytosol)
   Genes: NL_bin_38_GM000128

36. 4-aminobenzoate synthase, EC 4.1.3.38
   4-amino-4-deoxychorismate -> 4-Aminobenzoate + H+ + Pyruvate  (cytosol)

37. 1-deoxy-D-xylulose 5-phosphate synthase, EC 2.2.1.7
   Glyceraldehyde 3-phosphate + H+ + Pyruvate -> CO2 + 1-deoxy-D-xylulose 5-phosphate  (cytosol)
   Genes: NL_bin_38_GM001362

38. 1-deoxy-D-xylulose reductoisomerase, EC 1.1.1.267
   1-deoxy-D-xylulose 5-phosphate + H+ + NADPH -> 2-C-methyl-D-erythritol 4-phosphate + NADP+  (cytosol)

39. 2-C-methyl-D-erythritol 4-phosphate cytidylyltransferase, EC 2.7.7.60
   2-C-methyl-D-erythritol 4-phosphate + CTP + H+ -> 4-(cytidine 5'-diphospho)-2-C-methyl-D-erythritol + Diphosphate  (cytosol)

40. 4-amino-2-methyl-5-phosphomethylpyrimidine synthetase
   5-amino-1-(5-phospho-D-ribosyl)imidazole + H2O + NAD+ -> 4-Amino-2-methyl-5-phosphomethylpyrimidine + 2 Formate + 3 H+ + NADH  (cytosol)

41. Phosphomethylpyrimidine kinase, EC 2.7.4.7
   4-Amino-2-methyl-5-phosphomethylpyrimidine + ATP -> 2-Methyl-4-amino-5-hydroxymethylpyrimidine diphosphate + ADP  (cytosol)

42. Thiamine-phosphate diphosphorylase, EC 2.5.1.3
   2-Methyl-4-amino-5-hydroxymethylpyrimidine diphosphate + 4-Methyl-5-(2-phosphoethyl)-thiazole + H+ -> Diphosphate + Thiamin monophosphate  (cytosol)

43. Thiamine-phosphate kinase, EC 2.7.4.16
   Thiamin monophosphate + ATP -> ADP + Thiamine diphosphate  (cytosol)

44. Acidphosphatase, EC 3.1.3.2
   2 H2O + Thiamine diphosphate -> H+ + 2 Phosphate + Thiamin  (cytosol)

45. 3-methyl-2-oxobutanoate hydroxymethyltransferase, EC 2.1.2.11
   3-Methyl-2-oxobutanoate + H2O + 5,10-Methylenetetrahydrofolate -> 2-Dehydropantoate + 5,6,7,8-Tetrahydrofolate  (cytosol)

46. 2-dehydropantoate 2-reductase, EC 1.1.1.169
   2-Dehydropantoate + H+ + NADPH -> (R)-Pantoate + NADP+  (cytosol)

47. Phosphopantothenoylcysteine decarboxylase, EC 4.1.1.36
   N-((R)-4-Phosphopantothenoyl)-L-cysteine + H+ -> Pantetheine 4'-phosphate + CO2  (cytosol)

48. Aspartate 1-decarboxylase, EC 4.1.1.11, 4.1.1.15
   L-Aspartate + H+ -> Beta-Alanine + CO2  (cytosol)

49. GTP cyclohydrolase I, EC 3.5.4.16
   GTP + H2O -> 2-Amino-4-hydroxy-6-(erythro-1,2,3-trihydroxypropyl)dihydropteridine triphosphate + Formate  (cytosol)

50. L-aspartate oxidase, EC 1.5.99
   L-Aspartate + Fumarate -> Iminoaspartate + Succinate  (cytosol)

51. Quinolinate synthase, EC 2.5.1.72
   Iminoaspartate + Dihydroxyacetone phosphate -> 2 H2O + Phosphate + Quinolinate  (cytosol)

52. Nicotinate-nucleotide diphosphorylase (carboxylating), EC 2.4.2.19
   Quinolinate + 2 H+ + 5-Phospho-alpha-D-ribose 1-diphosphate -> CO2 + Nicotinate D-ribonucleotide + Diphosphate  (cytosol)

53. Chorismate pyruvate lyase, EC 4.1.3.40
   Chorismate -> 4-Hydroxybenzoate + Pyruvate  (cytosol)

54. 3,4-Dihydroxy-2-butanone-4-phosphate synthase, EC 4.1.99.12
   D-Ribulose 5-phosphate -> 3,4-dihydroxy-2-butanone 4-phosphate + Formate  (cytosol)

55. Riboflavin synthase, EC 2.5.1.78, 2.5.1.9
   4-(1-D-Ribitylamino)-5-aminouracil + 3,4-dihydroxy-2-butanone 4-phosphate -> 6,7-Dimethyl-8-(1-D-ribityl)lumazine + 2 H2O + Phosphate  (cytosol)

56. Riboflavin synthase, EC 2.5.1.9
   2 6,7-Dimethyl-8-(1-D-ribityl)lumazine -> 4-(1-D-Ribitylamino)-5-aminouracil + Riboflavin C17H20N4O6  (cytosol)

57. Riboflavin kinase, EC 2.7.1.26
   ATP + Riboflavin C17H20N4O6 -> ADP + FMN C17H19N4O9P + H+  (cytosol)

58. FMN adenylyltransferase, EC 2.7.7.2
   ATP + FMN C17H19N4O9P + H+ -> FAD + Diphosphate  (cytosol)

59. GTP cyclohydrolase II (25drapp), EC 3.5.4.25
   GTP + 3 H2O -> 2,5-Diamino-6-(ribosylamino)-4-(3H)-pyrimidinone 5'-phosphate + Formate + 2 H+ + Diphosphate  (cytosol)

60. Diaminohydroxyphosphoribosylaminopryrimidine deaminase (25drapp), EC 3.5.4.26
   2,5-Diamino-6-(ribosylamino)-4-(3H)-pyrimidinone 5'-phosphate + H2O + H+ -> 5-Amino-6-(5'-phosphoribosylamino)uracil + Ammonium  (cytosol)

61. 5-amino-6-(5-phosphoribosylamino)uracil reductase, EC 1.1.1.193
   5-Amino-6-(5'-phosphoribosylamino)uracil + H+ + NADPH -> 5-Amino-6-(5'-phosphoribitylamino)uracil + NADP+  (cytosol)

62. Pyrimidine phosphatase, EC 3.1.3.-, 3.1.3.104
   5-Amino-6-(5'-phosphoribitylamino)uracil + H2O -> 4-(1-D-Ribitylamino)-5-aminouracil + Phosphate  (cytosol)

63. Pyridoxine 5'-phosphate oxidase (anaerboic
   NAD+ + Pyridoxine 5'-phosphate -> H+ + NADH + Pyridoxal 5'-phosphate  (cytosol)

Genes: NL_bin_38_GM001111, NL_bin_38_GM000128, NL_bin_38_GM000848, NL_bin_38_GM001362, NL_bin_38_GM001749, NL_bin_38_GM001696, NL_bin_38_GM000060, NL_bin_38_GM000256, NL_bin_38_GM001319, NL_bin_38_GM001218, NL_bin_38_GM001316, NL_bin_38_GM001663, NL_bin_38_GM000220, NL_bin_38_GM000269, NL_bin_38_GM001408, NL_bin_38_GM001172, NL_bin_38_GM001171, NL_bin_38_GM000640, NL_bin_38_GM000101, NL_bin_38_GM000900, NL_bin_38_GM000622

Subsystem: Cofactor and Prosthetic Group Biosynthesis